One subsystem of EMBL GEMs bacterium SIT6, a genome-scale metabolic model of bacterium SIT6: 7 reactions and 7 genes.
The model file names no subsystems; reactions are grouped by the subsystem or pathway that their identifiers have in BiGG, VMH, KEGG or MetaCyc, so a group may be only a fragment of its pathway.

- 7,8-Dihydrofolate + Nicotinamide adenine dinucleotide phosphate ⇌ Nicotinamide adenine dinucleotide phosphate - reduced + Folate in the cytosol. Dihydrofolate reductase, encoded by WP_062356595.1.
- ATP + Formate + 5,6,7,8-Tetrahydrofolate → 10-Formyltetrahydrofolate + ADP + Phosphate in the cytosol. Formate-tetrahydrofolate ligase (EC 6.3.4.3), encoded by WP_062356567.1.
- H2O + 5,10-Methenyltetrahydrofolate ⇌ 10-Formyltetrahydrofolate + H+ in the cytosol. Methenyltetrahydrofolate cyclohydrolase (EC 3.5.4.9), encoded by WP_062355991.1 or WP_062356567.1.
- Glycolaldehyde + H2O + Nicotinamide adenine dinucleotide → Glycolate + 2 H+ + Nicotinamide adenine dinucleotide - reduced in the cytosol. Glycolaldehyde dehydrogenase (EC 1.2.1.21), encoded by WP_062352459.1 or WP_062356084.1.
- ATP + 2 Amino 4 hydroxy 6 hydroxymethyl 7 8 dihydropteridine → AMP + H+ + 2 Amino 4 hydroxy 6 hydroxymethyl 7 8 dihydropteridine diphosphate in the cytosol. 2-amino-4-hydroxy-6-hydroxymethyldihydropteridine diphosphokinase, encoded by WP_062350127.1.
- 4-Aminobenzoate + 2 Amino 4 hydroxy 6 hydroxymethyl 7 8 dihydropteridine diphosphate → Dihydropteroate + Diphosphate in the cytosol. Dihydropteroate synthase (EC 2.5.1.15), encoded by WP_062350123.1.
- 5,10-Methylenetetrahydrofolate + Nicotinamide adenine dinucleotide phosphate ⇌ 5,10-Methenyltetrahydrofolate + Nicotinamide adenine dinucleotide phosphate - reduced in the cytosol. Methylenetetrahydrofolate dehydrogenase (NADP) (EC 1.5.1.5), encoded by WP_062355991.1.

Genes: WP_062356595.1, WP_062350123.1, WP_062356567.1, WP_062352459.1, WP_062356084.1, WP_062350127.1, WP_062355991.1

Subsystem: Folate Metabolism